AGORA2 Clostridium botulinum D str 1873: Butanoate metabolism
Organism: Clostridium botulinum D str 1873
10 reactions and 8 genes.

1. acyl-CoA dehydrogenase (butanoyl-CoA)
   crotonoyl-CoA(4-) + H+ + NADH -> Butanoyl-CoA + NAD+  (cytosol)
   Genes: CLG_RS10395 or CLG_RS04335 or CLG_RS01215

2. butyrate---acetoacetate CoA-transferase, EC 2.8.3.9
   Acetoacetate + Butanoyl-CoA <-> Acetoacetyl-CoA + Butyrate  (cytosol)
   Genes: CLG_RS02040 or CLG_RS02045

3. Acetyl-CoA:acetoacetyl-CoA transferase, reversible, EC 2.8.3.8
   Acetoacetyl-CoA + Acetate <-> Acetoacetate + Acetyl-CoA  (cytosol)
   Genes: CLG_RS04120 and unknown gene

4. Acetyl-CoA:butyrate-CoA transferase, reversible, EC 2.8.3.8
   Acetate + Butanoyl-CoA <-> Acetyl-CoA + Butyrate  (cytosol)
   Genes: unknown gene and CLG_RS04120

5. Butyrate kinase, reversible, EC 2.7.2.7
   ATP + Butyrate <-> ADP + Butanoyl phosphate  (cytosol)

6. Phosphate butyryltransferase (EC 2.3.1.19)
   Butanoyl-CoA + phosphate <-> Butanoyl phosphate + CoA  (cytosol)

7. acetoacetyl-CoA reductase reversible
   Acetoacetyl-CoA + H+ + NADPH -> (S)-3-hydroxybutanoyl-CoA(4-) + NADP+  (cytosol)
   Genes: CLG_RS01230 or CLG_RS00665

8. (S)-3-Hydroxybutanoyl-coa[c] 3-epimerase, EC 5.1.2.3
   (S)-3-hydroxybutanoyl-CoA(4-) <-> (R)-3-hydroxybutanoyl-CoA(4-)  (cytosol)

9. Conversion of crotonoyl-CoA to butyryl-CoA by Bcd-Etf complex
   crotonoyl-CoA(4-) + Oxidized ferredoxin + 2 H+ + 2 NADH <-> Butanoyl-CoA + Reduced ferredoxin + 2 NAD+  (cytosol)

10. Ferredoxin:NAD oxidoreductase, generating a proton motive force, EC 1.18.1.3
   Reduced ferredoxin [cytosol] + NAD+ [cytosol] <-> Oxidized ferredoxin [cytosol] + H+ [extracellular space] + NADH [cytosol]

Genes: CLG_RS04120, CLG_RS10395, CLG_RS04335, CLG_RS01215, CLG_RS02040, CLG_RS02045, CLG_RS01230, CLG_RS00665